Naphthalene degradation in Apilactobacillus kunkeei
Subsystem of Lactobacillus kunkeei strain LAce (Tjmoutinho/Lactobacillus), a genome-scale metabolic model of Apilactobacillus kunkeei. It holds 7 reactions and 4 genes.
The model file names no subsystems; reactions are grouped by the subsystem or pathway that their identifiers have in BiGG, VMH, KEGG or MetaCyc, so a group may be only a fragment of its pathway.

- H2O + NAD + 3-Methylsalicylaldehyde <-> NADH + 2 H+ + 3-Methylsalicylate in the cytosol. rxn04723 (EC 1.2.1.-), encoded by 148814_._20_._peg_._1087.
- NAD + (2-Naphthyl)methanol <-> NADH + H+ + 2-Naphthaldehyde in the cytosol. (2-naphthyl)methanol:NAD+ oxidoreductase (EC 1.1.1.1), encoded by 148814_._20_._peg_._1030 or 148814_._20_._peg_._1318 or 148814_._20_._peg_._160.
- H2O + NAD + 2-Naphthaldehyde <-> NADH + 2 H+ + 2-Naphthoic acid in the cytosol. rxn04737 (EC 1.2.1.-), encoded by 148814_._20_._peg_._1087.
- H2O + NAD + Salicylaldehyde <-> NADH + 2 H+ + SALC in the cytosol. salicylaldehyde:NAD+ oxidoreductase (EC 1.2.1.-, 1.2.1.65), encoded by 148814_._20_._peg_._1087.
- NAD + 1-Naphthalenemethanol <-> NADH + H+ + 1-Naphthaldehyde in the cytosol. 1-hydroxymethylnaphthalene:NAD+ oxidoreductase (EC 1.1.1.1), encoded by 148814_._20_._peg_._1030 or 148814_._20_._peg_._1318 or 148814_._20_._peg_._160.
- H2O + NAD + 1-Naphthaldehyde <-> NADH + 2 H+ + 1-Naphthoic acid in the cytosol. rxn04727 (EC 1.2.1.-), encoded by 148814_._20_._peg_._1087.
- H2O + NAD + 4-Hydroxymethylsalicylaldehyde <-> NADH + 2 H+ + 4-Hydroxymethylsalicylate in the cytosol. rxn04744 (EC 1.2.1.-), encoded by 148814_._20_._peg_._1087.

Genes: 148814_._20_._peg_._1087, 148814_._20_._peg_._1030, 148814_._20_._peg_._1318, 148814_._20_._peg_._160